Pathway: Nucleotide metabolism - Allobosea sp. Tri-49
KEGG pathway boi01232
Organism: Allobosea sp. Tri-49 (Prokaryotes > Bacteria > Alphaproteobacteria > Allobosea)
Derived from the reference map by orthology, which does not show that the pathway is active here.
Class: Pathway map

Deoxyribonucleotide biosynthesis, ADP/GDP/CDP/UDP => dATP/dGTP/dCTP/dUTP (module M00053, complete in this genome):
1. ADP => dADP. dADP + Thioredoxin disulfide + H2O <=> Thioredoxin + ADP (R02017, EC 1.17.4.1). Catalysed by ribonucleoside-diphosphate reductase alpha chain: BLM15_04785, BLM15_11440; ribonucleoside-diphosphate reductase beta chain: BLM15_11435.
2. dADP <=> dATP. ATP + dADP <=> ADP + dATP (R01137, EC 2.7.4.6). Catalysed by nucleoside-diphosphate kinase: BLM15_08365.
3. New starting compound: GDP => dGDP. dGDP + Thioredoxin disulfide + H2O <=> GDP + Thioredoxin (R02019, EC 1.17.4.1). Catalysed by ribonucleoside-diphosphate reductase alpha chain: BLM15_04785, BLM15_11440; ribonucleoside-diphosphate reductase beta chain: BLM15_11435.
4. dGDP <=> dGTP. ATP + dGDP <=> ADP + dGTP (R01857, EC 2.7.4.6). Catalysed by nucleoside-diphosphate kinase: BLM15_08365.
5. New starting compound: CDP => dCDP. dCDP + Thioredoxin disulfide + H2O <=> Thioredoxin + CDP (R02024, EC 1.17.4.1). Catalysed by ribonucleoside-diphosphate reductase alpha chain: BLM15_04785, BLM15_11440; ribonucleoside-diphosphate reductase beta chain: BLM15_11435.
6. dCDP <=> dCTP. ATP + dCDP <=> ADP + dCTP (R02326, EC 2.7.4.6). Catalysed by nucleoside-diphosphate kinase: BLM15_08365.
7. New starting compound: UDP <=> dUDP. dUDP + Thioredoxin disulfide + H2O <=> Thioredoxin + UDP (R02018, EC 1.17.4.1). Catalysed by ribonucleoside-diphosphate reductase alpha chain: BLM15_04785, BLM15_11440; ribonucleoside-diphosphate reductase beta chain: BLM15_11435.
8. dUDP <=> dUTP. ATP + dUDP <=> ADP + dUTP (R02331, EC 2.7.4.6). Catalysed by nucleoside-diphosphate kinase: BLM15_08365.

Pyrimidine deoxyribonucleotide biosynthesis, UDP => dTTP (module M00938, complete in this genome):
1. UDP <=> dUDP. Reaction R02018 (BLM15_04785, BLM15_11440, BLM15_11435), as in step 7 of module M00053.
2. dUDP <=> dUTP. Reaction R02331 (BLM15_08365), as in step 8 of module M00053.
3. dUTP => dUMP. dUTP + H2O <=> dUMP + Diphosphate (R02100, EC 3.6.1.23). Catalysed by dUTP diphosphatase: BLM15_18855.
4. dUMP => dTMP. dUMP + 5,10-Methylenetetrahydrofolate <=> Dihydrofolate + dTMP (R02101, EC 2.1.1.45). Catalysed by thymidylate synthase: BLM15_01600.
5. dTMP => dTDP. ATP + dTMP <=> ADP + dTDP (R02094, EC 2.7.4.9). Catalysed by dTMP kinase: BLM15_06000.
6. dTDP <=> dTTP. ATP + dTDP <=> ADP + dTTP (R02093, EC 2.7.4.6). Catalysed by nucleoside-diphosphate kinase: BLM15_08365.

Guanine ribonucleotide biosynthesis, IMP => GDP,GTP (module M00050, complete in this genome):
1. IMP => Xanthosine 5'-phosphate. IMP + NAD+ + H2O <=> Xanthosine 5'-phosphate + NADH + H+ (R01130, EC 1.1.1.205). Catalysed by IMP dehydrogenase: BLM15_06390.
2. Xanthosine 5'-phosphate => GMP. ATP + Xanthosine 5'-phosphate + Ammonia <=> AMP + Diphosphate + GMP (R01230, EC 6.3.5.2). Catalysed by GMP synthase (glutamine-hydrolysing): BLM15_08125, BLM15_22620, BLM15_27655. Alternatively: ATP + Xanthosine 5'-phosphate + L-Glutamine + H2O <=> AMP + Diphosphate + GMP + L-Glutamate (R01231, EC 6.3.5.2). Catalysed by GMP synthase (glutamine-hydrolysing): BLM15_08125, BLM15_22620, BLM15_27655.
3. GMP <=> GDP. ATP + GMP <=> ADP + GDP (R00332, EC 2.7.4.8). Catalysed by guanylate kinase: BLM15_07030.
4. GDP <=> GTP. ATP + GDP <=> ADP + GTP (R00330, EC 2.7.4.6). Catalysed by nucleoside-diphosphate kinase: BLM15_08365.

Pyrimidine ribonucleotide biosynthesis, UMP => UDP/UTP,CDP/CTP (module M00052, complete in this genome):
1. UMP <=> UDP. ATP + UMP <=> ADP + UDP (R00158, EC 2.7.4.22). Catalysed by uridylate kinase: BLM15_05650.
2. UDP <=> UTP. ATP + UDP <=> ADP + UTP (R00156, EC 2.7.4.6). Catalysed by nucleoside-diphosphate kinase: BLM15_08365.
3. UTP => CTP. ATP + UTP + Ammonia <=> ADP + Orthophosphate + CTP (R00571, EC 6.3.4.2). Catalysed by CTP synthase: BLM15_05855. Alternatively: ATP + UTP + L-Glutamine + H2O <=> ADP + Orthophosphate + CTP + L-Glutamate (R00573, EC 6.3.4.2). Catalysed by CTP synthase: BLM15_05855.
4. CTP <=> CDP. ATP + CDP <=> ADP + CTP (R00570, EC 2.7.4.6). Catalysed by nucleoside-diphosphate kinase: BLM15_08365.

Adenine ribonucleotide degradation, AMP => Urate (module M00958, complete in this genome):
1. AMP => IMP. Reaction R00181. No gene is listed for this step.
2. IMP => Inosine. IMP + H2O <=> Inosine + Orthophosphate (R01126, EC 3.1.3.5). Catalysed by 5'/3'-nucleotidase: BLM15_09715; 5'-nucleotidase / UDP-sugar diphosphatase: BLM15_22110.
3. From the substrate of step 1: AMP => Adenosine. AMP + H2O <=> Adenosine + Orthophosphate (R00183, EC 3.1.3.5). Catalysed by 5'/3'-nucleotidase: BLM15_09715; 5'-nucleotidase / UDP-sugar diphosphatase: BLM15_22110.
4. Adenosine => Inosine. Adenosine + H2O <=> Inosine + Ammonia (R01560, EC 3.5.4.4). Catalysed by purine-nucleoside/S-methyl-5'-thioadenosine phosphorylase / adenosine deaminase: BLM15_00585.
5. Inosine <=> Hypoxanthine. Inosine + Orthophosphate <=> Hypoxanthine + alpha-D-Ribose 1-phosphate (R01863, EC 2.4.2.1). Catalysed by purine-nucleoside phosphorylase: BLM15_20670; purine-nucleoside/S-methyl-5'-thioadenosine phosphorylase / adenosine deaminase: BLM15_00585.
6. Hypoxanthine => Xanthine. Hypoxanthine + NAD+ + H2O <=> Xanthine + NADH + H+ (R01768, EC 1.17.1.4). Catalysed by xanthine dehydrogenase YagR molybdenum-binding subunit: BLM15_11810, BLM15_29475; xanthine dehydrogenase YagS FAD-binding subunit: BLM15_11805, BLM15_29480; xanthine dehydrogenase small subunit: BLM15_12755; xanthine dehydrogenase large subunit: BLM15_12760; xanthine dehydrogenase YagT iron-sulfur-binding subunit: BLM15_11800, BLM15_29485.
7. Xanthine => Urate. Xanthine + NAD+ + H2O <=> Urate + NADH + H+ (R02103, EC 1.17.1.4). Catalysed by xanthine dehydrogenase YagR molybdenum-binding subunit: BLM15_11810, BLM15_29475; xanthine dehydrogenase YagS FAD-binding subunit: BLM15_11805, BLM15_29480; xanthine dehydrogenase small subunit: BLM15_12755; xanthine dehydrogenase large subunit: BLM15_12760; xanthine dehydrogenase YagT iron-sulfur-binding subunit: BLM15_11800, BLM15_29485.

Adenine ribonucleotide biosynthesis, IMP => ADP,ATP (module M00049, complete in this genome):
1. IMP => N6-(1,2-Dicarboxyethyl)-AMP. GTP + IMP + L-Aspartate <=> GDP + Orthophosphate + N6-(1,2-Dicarboxyethyl)-AMP (R01135, EC 6.3.4.4). Catalysed by adenylosuccinate synthase: BLM15_27605.
2. N6-(1,2-Dicarboxyethyl)-AMP => AMP. N6-(1,2-Dicarboxyethyl)-AMP <=> Fumarate + AMP (R01083, EC 4.3.2.2). Catalysed by adenylosuccinate lyase: BLM15_03045.
3. AMP <=> ADP. ATP + AMP <=> 2 ADP (R00127, EC 2.7.4.3). Catalysed by adenylate kinase: BLM15_03815.
4. ADP <=> ATP. ATP + NDP <=> ADP + Nucleoside triphosphate (R00331, EC 2.7.4.6). Catalysed by nucleoside-diphosphate kinase: BLM15_08365.

Guanine ribonucleotide degradation, GMP => Urate (module M00959, complete in this genome):
1. GMP => Guanosine. GMP + H2O <=> Guanosine + Orthophosphate (R01227, EC 3.1.3.5). Catalysed by 5'/3'-nucleotidase: BLM15_09715; 5'-nucleotidase / UDP-sugar diphosphatase: BLM15_22110.
2. Guanosine <=> Guanine. Guanosine + Orthophosphate <=> Guanine + alpha-D-Ribose 1-phosphate (R02147, EC 2.4.2.1). Catalysed by purine-nucleoside phosphorylase: BLM15_20670; purine-nucleoside/S-methyl-5'-thioadenosine phosphorylase / adenosine deaminase: BLM15_00585.
3. Guanine => Xanthine. Guanine + H2O <=> Xanthine + Ammonia (R01676, EC 3.5.4.3). Catalysed by guanine deaminase: BLM15_12750.
4. Xanthine => Urate. Reaction R02103 (BLM15_11810, BLM15_29475, BLM15_11805, BLM15_29480, BLM15_12755, BLM15_12760, BLM15_11800, BLM15_29485), as in step 7 of module M00958.

Further reactions:
- AMP => Adenine. AMP + H2O <=> Adenine + D-Ribose 5-phosphate (R00182, EC 3.2.2.4). Catalysed by AMP nucleosidase: BLM15_19115.
- Adenine <=> AMP. AMP + Diphosphate <=> Adenine + 5-Phospho-alpha-D-ribose 1-diphosphate (R00190, EC 2.4.2.7). Catalysed by adenine phosphoribosyltransferase: BLM15_00385, BLM15_07895.
- Adenine => Hypoxanthine. Adenine + H2O <=> Hypoxanthine + Ammonia (R01244, EC 3.5.4.2). Catalysed by adenine deaminase: BLM15_06690.
- Hypoxanthine => IMP. IMP + Diphosphate <=> Hypoxanthine + 5-Phospho-alpha-D-ribose 1-diphosphate (R01132, EC 2.4.2.8). Catalysed by hypoxanthine phosphoribosyltransferase: BLM15_27150.
- GMP => IMP. IMP + Ammonia + NADP+ <=> GMP + NADPH + H+ (R01134, EC 1.7.1.7). Catalysed by GMP reductase: BLM15_20590.
- dGTP => Deoxyguanosine. dGTP + H2O <=> Deoxyguanosine + Triphosphate (R01856, EC 3.1.5.1). Catalysed by dGTPase: BLM15_04460.
- dGMP => Deoxyguanosine. dGMP + H2O <=> Deoxyguanosine + Orthophosphate (R01968, EC 3.1.3.5, 3.1.3.89). Catalysed by 5'/3'-nucleotidase: BLM15_09715; 5'-nucleotidase: BLM15_24555; 5'-nucleotidase / UDP-sugar diphosphatase: BLM15_22110.
- Deoxyguanosine <=> Guanine. Deoxyguanosine + Orthophosphate <=> Guanine + 2-Deoxy-D-ribose 1-phosphate (R01969, EC 2.4.2.1). Catalysed by purine-nucleoside phosphorylase: BLM15_20670.
- Guanine => GMP. GMP + Diphosphate <=> Guanine + 5-Phospho-alpha-D-ribose 1-diphosphate (R01229, EC 2.4.2.22, 2.4.2.8). Catalysed by hypoxanthine phosphoribosyltransferase: BLM15_27150; xanthine phosphoribosyltransferase: BLM15_03305.
- dGMP <=> dGDP. ATP + dGMP <=> ADP + dGDP (R02090, EC 2.7.4.8). Catalysed by guanylate kinase: BLM15_07030.
- Cytosine => Uracil. Cytosine + H2O <=> Uracil + Ammonia (R00974, EC 3.5.4.1). Catalysed by cytosine/creatinine deaminase: BLM15_26820.
- Uracil => UMP. UMP + Diphosphate <=> Uracil + 5-Phospho-alpha-D-ribose 1-diphosphate (R00966, EC 2.4.2.9). Catalysed by uracil phosphoribosyltransferase: BLM15_14580.
- UMP => Uridine. UMP + H2O <=> Uridine + Orthophosphate (R00963, EC 3.1.3.5). Catalysed by 5'/3'-nucleotidase: BLM15_09715; 5'-nucleotidase / UDP-sugar diphosphatase: BLM15_22110.
- CMP => Cytidine. CMP + H2O <=> Cytidine + Orthophosphate (R00511, EC 3.1.3.5). Catalysed by 5'/3'-nucleotidase: BLM15_09715; 5'-nucleotidase / UDP-sugar diphosphatase: BLM15_22110.
- CMP <=> CDP. ATP + CMP <=> ADP + CDP (R00512, EC 2.7.4.25). Catalysed by CMP/dCMP kinase: BLM15_20125.
- Cytidine => Uridine. Cytidine + H2O <=> Uridine + Ammonia (R01878, EC 3.5.4.5). Catalysed by cytidine deaminase: BLM15_20665.
- dUMP => dUDP. ATP + dUMP <=> ADP + dUDP (R02098, EC 2.7.4.9). Catalysed by dTMP kinase: BLM15_06000.
- dUMP => Deoxyuridine. dUMP + H2O <=> Deoxyuridine + Orthophosphate (R02102, EC 3.1.3.5, 3.1.3.89). Catalysed by 5'/3'-nucleotidase: BLM15_09715; 5'-nucleotidase: BLM15_24555; 5'-nucleotidase / UDP-sugar diphosphatase: BLM15_22110.
- dCMP => Deoxycytidine. dCMP + H2O <=> Deoxycytidine + Orthophosphate (R01664, EC 3.1.3.5, 3.1.3.89). Catalysed by 5'/3'-nucleotidase: BLM15_09715; 5'-nucleotidase: BLM15_24555; 5'-nucleotidase / UDP-sugar diphosphatase: BLM15_22110.
- dCMP <=> dCDP. ATP + dCMP <=> ADP + dCDP (R01665, EC 2.7.4.25). Catalysed by CMP/dCMP kinase: BLM15_20125.
- Deoxycytidine => Deoxyuridine. Deoxycytidine + H2O <=> Deoxyuridine + Ammonia (R02485, EC 3.5.4.5). Catalysed by cytidine deaminase: BLM15_20665.
- dCTP => dUTP. dCTP + H2O <=> dUTP + Ammonia (R02325, EC 3.5.4.13). Catalysed by dCTP deaminase: BLM15_20465.
- dTMP => Thymidine. dTMP + H2O <=> Thymidine + Orthophosphate (R01569, EC 3.1.3.5, 3.1.3.89). Catalysed by 5'/3'-nucleotidase: BLM15_09715; 5'-nucleotidase: BLM15_24555; 5'-nucleotidase / UDP-sugar diphosphatase: BLM15_22110.
- Thymidine <=> Thymine. Thymidine + Orthophosphate <=> Thymine + 2-Deoxy-D-ribose 1-phosphate (R01570, EC 2.4.2.4). Catalysed by thymidine phosphorylase: BLM15_19780, BLM15_20680.
- dTTP => dTMP. dTTP + H2O <=> dTMP + Diphosphate (R11323, EC 3.6.1.9, 3.6.1.-). Catalysed by nucleoside triphosphate diphosphatase: BLM15_05960; nucleoside triphosphate pyrophosphatase: BLM15_11040, BLM15_21360.
- Adenosine <=> Adenine. Adenosine + Orthophosphate <=> Adenine + alpha-D-Ribose 1-phosphate (R01561, EC 2.4.2.1). Catalysed by purine-nucleoside phosphorylase: BLM15_20670; purine-nucleoside/S-methyl-5'-thioadenosine phosphorylase / adenosine deaminase: BLM15_00585.
- Xanthine => Xanthosine 5'-phosphate. Xanthosine 5'-phosphate + Diphosphate <=> Xanthine + 5-Phospho-alpha-D-ribose 1-diphosphate (R02142, EC 2.4.2.22, 2.4.2.8). Catalysed by hypoxanthine phosphoribosyltransferase: BLM15_27150; xanthine phosphoribosyltransferase: BLM15_03305.
- Xanthosine 5'-phosphate => Xanthosine. Xanthosine 5'-phosphate + H2O <=> Xanthosine + Orthophosphate (R02719, EC 3.1.3.5). Catalysed by 5'/3'-nucleotidase: BLM15_09715; 5'-nucleotidase / UDP-sugar diphosphatase: BLM15_22110.
- Xanthosine <=> Xanthine. Xanthosine + Orthophosphate <=> Xanthine + alpha-D-Ribose 1-phosphate (R02297, EC 2.4.2.1). Catalysed by purine-nucleoside phosphorylase: BLM15_20670.
- ATP => AMP. ATP + H2O <=> AMP + Diphosphate (R00087, EC 3.6.1.9). Catalysed by nucleoside triphosphate diphosphatase: BLM15_05960.
- GTP => GMP. GTP + H2O <=> GMP + Diphosphate (R00426, EC 3.6.1.9). Catalysed by nucleoside triphosphate diphosphatase: BLM15_05960.
- UTP => UMP. UTP + H2O <=> UMP + Diphosphate (R00662, EC 3.6.1.9, 3.6.1.-). Catalysed by nucleoside triphosphate diphosphatase: BLM15_05960; nucleoside triphosphate pyrophosphatase: BLM15_11040, BLM15_21360.
- CTP => CMP. CTP + H2O <=> CMP + Diphosphate (R00515, EC 3.6.1.9, 3.6.1.-). Catalysed by nucleoside triphosphate diphosphatase: BLM15_05960; nucleoside triphosphate pyrophosphatase: BLM15_11040, BLM15_21360.
- XTP => Xanthosine 5'-phosphate. XTP + H2O <=> Xanthosine 5'-phosphate + Diphosphate (R02720, EC 3.6.1.66). Catalysed by XTP/dITP diphosphohydrolase: BLM15_20880.
- dIDP <=> dITP. ATP + dIDP <=> ADP + dITP (R03530, EC 2.7.4.6). Catalysed by nucleoside-diphosphate kinase: BLM15_08365.
- dITP => 2'-Deoxyinosine 5'-phosphate. dITP + H2O <=> 2'-Deoxyinosine 5'-phosphate + Diphosphate (R03531, EC 3.6.1.66). Catalysed by XTP/dITP diphosphohydrolase: BLM15_20880.
- 2'-Deoxyinosine 5'-phosphate => Deoxyinosine. 2'-Deoxyinosine 5'-phosphate + H2O <=> Deoxyinosine + Orthophosphate (R12958, EC 3.1.3.5, 3.1.3.89). Catalysed by 5'/3'-nucleotidase: BLM15_09715; 5'-nucleotidase: BLM15_24555; 5'-nucleotidase / UDP-sugar diphosphatase: BLM15_22110.
- Deoxyinosine <=> Hypoxanthine. Deoxyinosine + Orthophosphate <=> Hypoxanthine + 2-Deoxy-D-ribose 1-phosphate (R02748, EC 2.4.2.1). Catalysed by purine-nucleoside phosphorylase: BLM15_20670.
- IDP <=> ITP. ATP + IDP <=> ADP + ITP (R00722, EC 2.7.4.6). Catalysed by nucleoside-diphosphate kinase: BLM15_08365.
- dAMP <=> dADP. ATP + dAMP <=> ADP + dADP (R01547, EC 2.7.4.3). Catalysed by adenylate kinase: BLM15_03815.
- dAMP => Deoxyadenosine. dAMP + H2O <=> Deoxyadenosine + Orthophosphate (R02088, EC 3.1.3.5, 3.1.3.89). Catalysed by 5'/3'-nucleotidase: BLM15_09715; 5'-nucleotidase: BLM15_24555; 5'-nucleotidase / UDP-sugar diphosphatase: BLM15_22110.
- Deoxyadenosine <=> Adenine. Deoxyadenosine + Orthophosphate <=> Adenine + 2-Deoxy-D-ribose 1-phosphate (R02557, EC 2.4.2.1). Catalysed by purine-nucleoside phosphorylase: BLM15_20670.

Modules complete in this genome:
- Adenine ribonucleotide biosynthesis, IMP => ADP,ATP (M00049)
- Guanine ribonucleotide biosynthesis, IMP => GDP,GTP (M00050)
- Pyrimidine ribonucleotide biosynthesis, UMP => UDP/UTP,CDP/CTP (M00052)
- Deoxyribonucleotide biosynthesis, ADP/GDP/CDP/UDP => dATP/dGTP/dCTP/dUTP (M00053)
- Pyrimidine deoxyribonucleotide biosynthesis, UDP => dTTP (M00938)
- Guanine ribonucleotide degradation, GMP => Urate (M00959)
- Adenine ribonucleotide degradation, AMP => Urate (M00958)
